AGORA2 Staphylococcus epidermidis BCM HMP0060: Phenylpropanoid biosynthesis
Organism: Staphylococcus epidermidis BCM HMP0060
4 reactions and 2 genes.

1. Coniferyl aldehyde:NADP oxidoreductase
   Coniferaldehyde + Water + Nicotinamide adenine dinucleotide phosphate <=> Ferulate + 2 proton + Nicotinamide adenine dinucleotide phosphate - reduced  (cytosol)
   Genes: HMPREF0789_RS02490 or hemA

2. Coniferyl aldehyde:NAD oxidoreductase
   Coniferaldehyde + Water + Nicotinamide adenine dinucleotide <=> Ferulate + 2 proton + Nicotinamide adenine dinucleotide - reduced  (cytosol)
   Genes: HMPREF0789_RS02490 or hemA

3. sinapoyl aldehyde:NADP oxidoreductase
   Water + Nicotinamide adenine dinucleotide phosphate + Sinapaldehyde <=> 2 proton + Nicotinamide adenine dinucleotide phosphate - reduced + Sinapate  (cytosol)
   Genes: hemA or HMPREF0789_RS02490

4. sinapoyl aldehyde:NAD oxidoreductase
   Water + Nicotinamide adenine dinucleotide + Sinapaldehyde <=> 2 proton + Nicotinamide adenine dinucleotide - reduced + Sinapate  (cytosol)
   Genes: hemA or HMPREF0789_RS02490

Genes: HMPREF0789_RS02490, hemA